v4.1.2 (Halion1/dFBA-Y.lipo): Biosynthesis of secondary metabolites (part 2 of 2)
Organism: Yarrowia lipolytica
401 reactions and 246 genes.

reaction | equation | compartment | EC | gene rule | PMID
y002241: acyl-CoA oxidase (tetracosanoyl-CoA) | oxygen + tetracosanoyl-CoA => hydrogen peroxide + trans-tetracos-2-enoyl-CoA | peroxisome | 1.3.3.6 | YALI0E32835g or YALI0E06567g or YALI0D24750g or YALI0C23859g or YALI0E27654g or YALI0F10857g | 12697341
y000102: acetyl-CoA C-acyltransferase (myristoyl-CoA) | 3-oxopalmitoyl-CoA + CoA => acetyl-CoA + myristoyl-CoA | peroxisome | 2.3.1.16 | YALI0E18568g | -
y000125: acyl-CoA oxidase (tetradecanoyl-CoA) | myristoyl-CoA + oxygen => hydrogen peroxide + trans-tetradec-2-enoyl-CoA | peroxisome | 1.3.3.6 | YALI0D24750g | -
y000848: peroxisomal acyl-CoA thioesterase | H2O + myristoyl-CoA => CoA + H+ + myristate | peroxisome | 3.1.2.2 | YALI0F14729g | 10092594
y000105: acetyl-CoA C-acyltransferase (lauroyl-CoA) | 3-oxotetradecanoyl-CoA + CoA => acetyl-CoA + lauroyl-CoA | peroxisome | 2.3.1.16 | YALI0E18568g | -
y000121: acyl-CoA oxidase (dodecanoyl-CoA) | lauroyl-CoA + oxygen => hydrogen peroxide + trans-dodec-2-enoyl-CoA | peroxisome | 1.3.3.6 | YALI0D24750g | -
y000845: peroxisomal acyl-CoA thioesterase | H2O + lauroyl-CoA => CoA + H+ + laurate | peroxisome | 3.1.2.2 | YALI0F14729g | 10092594
y000106: acetyl-CoA C-acyltransferase (octanoyl-CoA) | 3-oxodecanoyl-CoA + CoA => acetyl-CoA + octanoyl-CoA | peroxisome | 2.3.1.16 | YALI0E18568g | -
y000850: peroxisomal acyl-CoA thioesterase | H2O + octanoyl-CoA => CoA + H+ + octanoate | peroxisome | 3.1.2.2 | YALI0F14729g | 10092594
y002238: acyl-CoA oxidase (octanoyl-CoA) | octanoyl-CoA + oxygen => hydrogen peroxide + trans-oct-2-enoyl-CoA | peroxisome | 1.3.3.6 | YALI0D24750g or YALI0D27654g or YALI0C23859g | 12697341
y000107: acetyl-CoA C-acyltransferase (decanoyl-CoA) | 3-oxolauroyl-CoA + CoA => acetyl-CoA + decanoyl-CoA | peroxisome | 2.3.1.16 | YALI0E18568g | -
y000120: acyl-CoA oxidase (decanoyl-CoA) | decanoyl-CoA + oxygen => hydrogen peroxide + trans-dec-2-enoyl-CoA | peroxisome | 1.3.3.6 | YALI0D24750g | -
y000844: peroxisomal acyl-CoA thioesterase | decanoyl-CoA + H2O => CoA + decanoate + H+ | peroxisome | 3.1.2.2 | YALI0F14729g | 10092594
y000114: acetyl-CoA synthetase nuclear | ATP + CoA + acetate => acetyl-CoA + AMP + diphosphate | nucleus | 6.2.1.1 | YALI0F05962g | 16857587
y000122: acyl-CoA oxidase (hexacosanoyl-CoA) | hexacosanoyl-CoA + oxygen => hydrogen peroxide + trans-hexacos-2-enoyl-CoA | peroxisome | 1.3.3.6 | YALI0D24750g | -
y000143: adenosine monophosphate deaminase | AMP + H+ + H2O => ammonium + IMP | cytoplasm | 3.5.4.6 | YALI0E11495g | -
y000148: adenylate kinase | AMP + ATP => 2 ADP | cytoplasm | 2.7.4.3 | YALI0B00704g | -
y000149: adenylate kinase | AMP + ATP => 2 ADP | mitochondrion | 2.7.4.10 | YALI0F26521g | -
y000150: adenylate kinase (GTP) | AMP + GTP <=> ADP + GDP | mitochondrion | 2.7.4.10 | YALI0F26521g | -
y000165: mitochondrial alcohol dehydrogenase | acetaldehyde + H+ + NADH => ethanol + NAD | mitochondrion | 1.1.1.1 | YALI0A15147g or YALI0A16379g or YALI0D25630g or YALI0E07766g or YALI0E17787g | 12499363
y000167: aldehyde dehydrogenase (2-methylbutanol, NAD) | 2-methylbutanal + H+ + NADH => 2-methylbutanol + NAD | mitochondrion | 1.1.1.1 | YALI0A15147g or YALI0A16379g or YALI0D25630g or YALI0E07766g or YALI0E17787g | 12499363
y000169: aldehyde dehydrogenase (2-phenylethanol, NAD) | H+ + NADH + phenylacetaldehyde => 2-phenylethanol + NAD | cytoplasm | 1.1.1.-, 1.1.1.1, 1.1.1.284 | YALI0A15147g or YALI0A16379g or YALI0D25630g or YALI0E07766g or YALI0E17787g or YALI0F09603g | 12702265
y000170: aldehyde dehydrogenase (2-phenylethanol, NAD) | H+ + NADH + phenylacetaldehyde => 2-phenylethanol + NAD | mitochondrion | 1.1.1.1 | YALI0A15147g or YALI0A16379g or YALI0D25630g or YALI0E07766g or YALI0E17787g | 12499363
y000172: aldehyde dehydrogenase (3-aminopropanal, NAD) | H2O + NAD + 3-aminopropanal => beta-alanine + 2 H+ + NADH | cytoplasm | 1.2.1.3 | YALI0C03025g or YALI0D07942g or YALI0E00264g or YALI0F04444g | 12586697
y000174: aldehyde dehydrogenase (acetylaldehyde, NAD) | acetaldehyde + H2O + NAD => acetate + 2 H+ + NADH | mitochondrion | 1.2.1.5 | YALI0C03025g or YALI0D07942g or YALI0E00264g or YALI0F04444g | 15256563
y000176: aldehyde dehydrogenase (indole-3-acetaldehyde, NAD) | H2O + indol-3-ylacetaldehyde + NAD => 2 H+ + indole-3-acetate + NADH | mitochondrion | 1.2.1.5 | YALI0C03025g or YALI0D07942g or YALI0E00264g or YALI0F04444g | -
y000180: aldehyde dehydrogenase (isoamyl alcohol, NAD) | 3-methylbutanal + H+ + NADH => isoamylol + NAD | mitochondrion | 1.1.1.1 | YALI0A15147g or YALI0A16379g or YALI0D25630g or YALI0E07766g or YALI0E17787g | 12499363
y000183: aldehyde dehydrogenase (isobutyl alcohol, NAD) | H+ + isobutyraldehyde + NADH => isobutanol + NAD | mitochondrion | 1.1.1.1 | YALI0A15147g or YALI0A16379g or YALI0D25630g or YALI0E07766g or YALI0E17787g | 12499363
y000185: aldehyde dehydrogenase (phenylacetaldehyde, NAD) | H2O + NAD + phenylacetaldehyde => 2 H+ + NADH + phenylacetic acid | cytoplasm | 1.2.1.3 | YALI0C03025g or YALI0D07942g or YALI0E00264g or YALI0F04444g | 8801420
y000187: aldehyde dehydrogenase (tryptophol, NAD) | H+ + indol-3-ylacetaldehyde + NADH => NAD + tryptophol | mitochondrion | 1.1.1.1 | YALI0A15147g or YALI0A16379g or YALI0D25630g or YALI0E07766g or YALI0E17787g | 12499363
y000201: Aminobutyraldehyde dehydrogenase | 4-aminobutanal + H2O + NAD => gamma-aminobutyrate + 2 H+ + NADH | mitochondrion | 1.2.1.5 | YALI0C03025g or YALI0D07942g or YALI0E00264g or YALI0F04444g | -
y000242: C-5 sterol desaturase | episterol + H+ + NADPH + oxygen => ergosta-5,7,24(28)-trien-3beta-ol + 2 H2O + NADP(+) | cytoplasm | 1.14.19.20 | YALI0D20878g | -
y000255: catalase | 2 hydrogen peroxide => 2 H2O + oxygen | cytoplasm | 1.11.1.6 | YALI0E34265g or YALI0E34749g or YALI0F30987g | 3536508
y000256: catalase | 2 hydrogen peroxide => 2 H2O + oxygen | peroxisome | 1.11.1.6 | YALI0E34265g or YALI0E34749g or YALI0F30987g | 9931255
y000281: cis-prenyltransferase step 01 | farnesyl diphosphate + isopentenyl diphosphate => diphosphate + geranylgeranyl diphosphate | lipid particle | 2.5.1.87 | YALI0C18799g or YALI0D17556g | 12702274
y000282: cis-prenyltransferase step 02 | geranylgeranyl diphosphate + isopentenyl diphosphate => diphosphate + pentaprenyl diphosphate | lipid particle | 2.5.1.87 | YALI0C18799g or YALI0D17556g | 12702274
y000283: cis-prenyltransferase step 03 | isopentenyl diphosphate + pentaprenyl diphosphate => diphosphate + hexaprenyl diphosphate | lipid particle | 2.5.1.87 | YALI0C18799g or YALI0D17556g | 12702274
y000284: cis-prenyltransferase step 04 | hexaprenyl diphosphate + isopentenyl diphosphate => diphosphate + heptaprenyl diphosphate | lipid particle | 2.5.1.87 | YALI0C18799g or YALI0D17556g | 12702274
y000285: cis-prenyltransferase step 05 | heptaprenyl diphosphate + isopentenyl diphosphate => diphosphate + octaprenyl diphosphate | lipid particle | 2.5.1.87 | YALI0C18799g or YALI0D17556g | 12702274
y000286: cis-prenyltransferase step 06 | isopentenyl diphosphate + octaprenyl diphosphate => diphosphate + nonaprenyl diphosphate | lipid particle | 2.5.1.87 | YALI0C18799g or YALI0D17556g | 12702274
y000287: cis-prenyltransferase step 07 | isopentenyl diphosphate + nonaprenyl diphosphate => decaprenyl diphosphate + diphosphate | lipid particle | 2.5.1.87 | YALI0C18799g or YALI0D17556g | 12702274
y000288: cis-prenyltransferase step 08 | decaprenyl diphosphate + isopentenyl diphosphate => diphosphate + undecaprenyl diphosphate | lipid particle | 2.5.1.87 | YALI0C18799g or YALI0D17556g | 12702274
y000289: cis-prenyltransferase step 09 | isopentenyl diphosphate + undecaprenyl diphosphate => diphosphate + dodecaprenyl diphosphate | lipid particle | 2.5.1.87 | YALI0C18799g or YALI0D17556g | 12702274
y000290: cis-prenyltransferase step 10 | dodecaprenyl diphosphate + isopentenyl diphosphate => diphosphate + tridecaprenyl diphosphate | lipid particle | 2.5.1.87 | YALI0C18799g or YALI0D17556g | 12702274
y000291: cis-prenyltransferase step 11 | isopentenyl diphosphate + tridecaprenyl diphosphate => diphosphate + tetradecaprenyl diphosphate | lipid particle | 2.5.1.87 | YALI0C18799g or YALI0D17556g | 12702274
y000292: cis-prenyltransferase step 12 | isopentenyl diphosphate + tetradecaprenyl diphosphate => diphosphate + pentadecaprenyl diphosphate | lipid particle | 2.5.1.87 | YALI0C18799g or YALI0D17556g | 12702274
y000293: cis-prenyltransferase step 13 | isopentenyl diphosphate + pentadecaprenyl diphosphate => diphosphate + hexadecaprenyl diphosphate | lipid particle | 2.5.1.87 | YALI0C18799g or YALI0D17556g | 12702274
y000294: cis-prenyltransferase step 14 | hexadecaprenyl diphosphate + isopentenyl diphosphate <=> diphosphate + heptadecaprenyl diphosphate | lipid particle | 2.5.1.87 | YALI0C18799g or YALI0D17556g | 12702274
y000295: cis-prenyltransferase step 15 | heptadecaprenyl diphosphate + isopentenyl diphosphate <=> diphosphate + octadecaprenyl diphosphate | lipid particle | 2.5.1.87 | YALI0C18799g or YALI0D17556g | 12702274
y000296: cis-prenyltransferase step 16 | isopentenyl diphosphate + octadecaprenyl diphosphate => diphosphate + nonadecaprenyl diphosphate | lipid particle | 2.5.1.87 | YALI0C18799g or YALI0D17556g | 12702274
y000297: cis-prenyltransferase step 17 | isopentenyl diphosphate + nonadecaprenyl diphosphate => diphosphate + icosaprenyl diphosphate | lipid particle | 2.5.1.87 | YALI0C18799g or YALI0D17556g | 12702274
y000298: cis-prenyltransferase step 18 | icosaprenyl diphosphate + isopentenyl diphosphate => diphosphate + henicosaprenyl diphosphate | lipid particle | 2.5.1.87 | YALI0C18799g or YALI0D17556g | 12702274
y000299: cis-prenyltransferase step 19 | henicosaprenyl diphosphate + isopentenyl diphosphate => diphosphate + docosaprenyl diphosphate | lipid particle | 2.5.1.87 | YALI0C18799g or YALI0D17556g | 12702274
y000303: citrate to cis-aconitate(3-), cytoplasmic | citrate <=> cis-aconitate + H2O | cytoplasm | 4.2.1.3 | YALI0D09361g or YALI0E14949g | 15975908
y002305: cis-aconitate(3-) to isocitrate | cis-aconitate + H2O <=> isocitrate | cytoplasm | 4.2.1.3 | YALI0D09361g or YALI0E14949g | 15975908
y000662: isocitrate lyase | isocitrate => glyoxylate + succinate | cytoplasm | 4.1.3.1, 4.1.3.30 | YALI0C16885g or YALI0F31999g | -
y000312: cysteine synthase | hydrogen sulfide + O-acetyl-L-serine => acetate + H+ + L-cysteine | cytoplasm | 2.5.1.47, 2.5.1.49 | YALI0D25168g | 21623372, 7765825
y000311: cystathionine gamma-synthase | L-cysteine + O-acetyl-L-homoserine => acetate + H+ + L-cystathionine | cytoplasm | 2.5.1.48 | YALI0D17402g | 10821189
y000308: cystathionine b-lyase | H2O + L-cystathionine => ammonium + L-homocysteine + pyruvate | cytoplasm | 4.4.1.8 | YALI0D00605g | 10922376
y000085: 5-methyltetrahydropteroyltriglutamate-homocysteine S-methyltransferase | 5-methyltetrahydropteroyltri-L-glutamic acid + L-homocysteine => L-methionine + tetrahydropteroyltri-L-glutamic acid | cytoplasm | 2.1.1.14 | YALI0E12683g | 3542720
y000726: methionine adenosyltransferase | ATP + H2O + L-methionine => diphosphate + phosphate + S-adenosyl-L-methionine | cytoplasm | 2.5.1.6 | YALI0B14509g | 194884
y000544: homocysteine S-methyltransferase | L-homocysteine + S-adenosyl-L-methionine => H+ + L-methionine + S-adenosyl-L-homocysteine | cytoplasm | 2.1.1.10 | YALI0F25641g | 11013242
y000986: S-adenosyl-methionine delta-24-sterol-c-methyltransferase | S-adenosyl-L-methionine + zymosterol => fecosterol + H+ + S-adenosyl-L-homocysteine | cytoplasm | 2.1.1.41 | YALI0F08701g | -
y001082: uroporphyrinogen methyltransferase | 2 S-adenosyl-L-methionine + uroporphyrinogen III => H+ + precorrin-2 + 2 S-adenosyl-L-homocysteine | cytoplasm | 2.1.1.107 | YALI0A01133g | -
y000998: sirohydrochlorin dehydrogenase | NAD + precorrin-2 => H+ + NADH + sirohydrochlorin | cytoplasm | 1.3.1.76, 4.99.1.4 | YALI0E11385g | 11980703
y000999: sirohydrochlorin ferrochetalase | iron + sirohydrochlorin => 3 H+ + siroheme | cytoplasm | 1.3.1.76, 4.99.1.4 | YALI0E11385g | 11980703
y000727: methionine synthase | 5-methyltetrahydrofolate + L-homocysteine => H+ + L-methionine + THF | cytoplasm | 2.1.1.14 | YALI0E12683g | 16083849
y000443: formaldehyde dehydrogenase | formaldehyde + glutathione + NAD => H+ + NADH + S-formylglutathione | cytoplasm | 1.1.1.-, 1.1.1.1, 1.1.1.284 | YALI0F09603g | -
y000463: glucan 1,4-alpha-glucosidase | glycogen + H2O => D-glucose | cytoplasm | 2.4.1.25, 3.2.1.33 | YALI0A19074g | 11094287
y000534: hexokinase (D-glucose:ATP) | ATP + D-glucose => ADP + D-glucose 6-phosphate + H+ | cytoplasm | 2.7.1.1, 2.7.1.2 | YALI0B22308g or YALI0E15488g | 6394965
y000888: phosphoglucomutase | D-glucose 6-phosphate <=> D-glucose 1-phosphate | cytoplasm | 5.4.2.2 | YALI0E02090g | 18042468, 8119301
y000473: glutamate-5-semialdehyde dehydrogenase | H+ + L-gamma-glutamyl phosphate + NADPH => L-glutamic 5-semialdehyde + NADP(+) + phosphate | cytoplasm | 1.2.1.41 | YALI0E30481g | -
y000511: glycogen phosphorylase | glycogen + phosphate => D-glucose 1-phosphate | cytoplasm | 2.4.1.1 | YALI0F04169g | -
y000525: GTP cyclohydrolase II | GTP + 3 H2O => 2,5-diamino-4-hydroxy-6-(5-phosphoribosylamino)pyrimidine + diphosphate + formate + 2 H+ | cytoplasm | 3.5.4.25 | YALI0E02288g | -
y000533: hexokinase (D-fructose:ATP) | ATP + D-fructose => ADP + D-fructose 6-phosphate + H+ | cytoplasm | 2.7.1.1 | YALI0B22308g | -
y000535: hexokinase (D-mannose:ATP) | ATP + D-mannose => ADP + D-mannose 6-phosphate + H+ | cytoplasm | 2.7.1.1 | YALI0B22308g | -
y000902: phosphomannomutase | D-mannose 1-phosphate <=> D-mannose 6-phosphate | cytoplasm | 5.4.2.8 | YALI0D13112g | -
y000661: isocitrate dehydrogenase (NADP+), peroxisomal | isocitrate + NADP(+) => 2-oxoglutarate + CO2 + NADPH | peroxisome | 1.1.1.42 | YALI0F04095g | 9175438
y000668: itaconate-CoA ligase (ADP-forming) | ATP + CoA + itaconate <=> ADP + itaconyl-CoA + phosphate | mitochondrion | 6.2.1.5 | YALI0D04741g and YALI0E24013g | 9874242
y000675: L-allo-threonine aldolase | L-allothreonine => acetaldehyde + L-glycine | cytoplasm | 4.1.2.48 | YALI0A21417g | 9151955
y000687: L-hydroxyproline reductase (NADP) | 1-pyrroline-3-hydroxy-5-carboxylic acid + 2 H+ + NADPH => L-proline + NADP(+) | cytoplasm | 1.5.1.2 | YALI0B14399g | -
y000689: L-serine deaminase | L-serine => ammonium + pyruvate | cytoplasm | 4.3.1.17, 4.3.1.19 | YALI0E10307g | 2194168
y000693: L-threonine deaminase | L-threonine => 2-oxobutanoate + ammonium | mitochondrion | 4.3.1.19 | YALI0D02497g | 3289762
y000016: 2-aceto-2-hydroxybutanoate synthase | 2-oxobutanoate + H+ + pyruvate => (S)-2-acetyl-2-hydroxybutanoate + CO2 | mitochondrion | 2.2.1.6 | YALI0C00253g or (YALI0C09636g and YALI0C00253g) | 8972574
y000669: ketol-acid reductoisomerase (2-aceto-2-hydroxybutanoate) | (S)-2-acetyl-2-hydroxybutanoate + H+ + NADPH => (2R,3R)-2,3-dihydroxy-3-methylpentanoate + NADP(+) | mitochondrion | 1.1.1.86 | YALI0D03135g | 3027658
y000353: dihydroxy-acid dehydratase (2,3-dihydroxy-3-methylpentanoate) | (2R,3R)-2,3-dihydroxy-3-methylpentanoate => (S)-3-methyl-2-oxopentanoate + H2O | mitochondrion | 4.2.1.9 | YALI0C23408g | 14576278
y000698: lanosterol synthase | (S)-2,3-epoxysqualene => lanosterol | cytoplasm | 5.4.99.7 | YALI0F04378g | -
y000317: cytochrome P450 lanosterol 14-alpha-demethylase (NADP) | 2 H+ + lanosterol + 3 NADPH + 3 oxygen => 4,4-dimethyl-5alpha-cholesta-8,14,24-trien-3beta-ol + formate + 4 H2O + 3 NADP(+) | cytoplasm | 1.14.13.70, 1.6.2.4 | YALI0B05126g and YALI0D04422g | 10622712
y000231: C-14 sterol reductase | 4,4-dimethyl-5alpha-cholesta-8,14,24-trien-3beta-ol + H+ + NADPH => 14-demethyllanosterol + NADP(+) | cytoplasm | 1.3.1.70 | YALI0B23298g | -
y000722: mannose-1-phosphate guanylyltransferase | D-mannose 1-phosphate + GTP + H+ => diphosphate + GDP-alpha-D-mannose | cytoplasm | 2.7.7.13 | YALI0C06490g | -
y000734: methylisocitrate lyase | (2S,3R)-3-hydroxybutane-1,2,3-tricarboxylic acid => pyruvate + succinate | mitochondrion | 4.1.3.30 | YALI0C16885g or YALI0F31999g | 16332871
y000097: acetolactate synthase | H+ + 2 pyruvate => 2-acetyllactic acid + CO2 | mitochondrion | 2.2.1.6 | YALI0C00253g or (YALI0C09636g and YALI0C00253g) | 8972574
y000096: acetohydroxy acid isomeroreductase | 2-acetyllactic acid + H+ + NADPH => (R)-2,3-dihydroxy-3-methylbutanoate + NADP(+) | mitochondrion | 1.1.1.86 | YALI0D03135g | 8972574
y000352: dihydroxy-acid dehydratase (2,3-dihydroxy-3-methylbutanoate) | (R)-2,3-dihydroxy-3-methylbutanoate => 3-methyl-2-oxobutanoate + H2O | mitochondrion | 4.2.1.9 | YALI0C23408g | 14576278
y000961: pyruvate dehydrogenase | CoA + NAD + pyruvate => acetyl-CoA + CO2 + NADH | mitochondrion | 1.2.4.1, 1.8.1.4, 2.3.1.12 | YALI0E27005g and YALI0F20702g and YALI0D20768g and YALI0B09845g and YALI0D23683g | 8433986
y000796: nucleoside diphosphate kinase | ATP + dADP => ADP + dATP | cytoplasm | 2.7.4.6 | YALI0F09229g | -
y000797: nucleoside diphosphate kinase | ATP + dCDP => ADP + dCTP | cytoplasm | 2.7.4.6 | YALI0F09229g | -
y000798: nucleoside diphosphate kinase | ATP + dGDP => ADP + dGTP | cytoplasm | 2.7.4.6 | YALI0F09229g | -
y000799: nucleoside diphosphate kinase | ATP + dTDP => ADP + dTTP | cytoplasm | 2.7.4.6 | YALI0F09229g | -
y000800: nucleoside diphosphate kinase | ATP + GDP => ADP + GTP | cytoplasm | 2.7.4.6 | YALI0F09229g | -
y000801: nucleoside diphosphate kinase | ATP + IDP => ADP + ITP | cytoplasm | 2.7.4.6 | YALI0F09229g | -
y000802: nucleoside diphosphate kinase | ATP + dIDP <=> ADP + dITP | cytoplasm | 2.7.4.6 | YALI0F09229g | -
y000803: nucleoside diphosphate kinase | ATP + dUDP <=> ADP + dUTP | cytoplasm | 2.7.4.6 | YALI0F09229g | -
y000811: nucleoside-diphosphate kinase (ATP:UDP) | ATP + UDP => ADP + UTP | cytoplasm | 2.7.4.6 | YALI0F09229g | -
y000812: O-acetylhomoserine (thiol)-lyase | methanethiol + O-acetyl-L-homoserine => acetate + H+ + L-methionine | cytoplasm | 2.5.1.47, 2.5.1.49 | YALI0D25168g | 15042590
y000813: O-acetylhomoserine (thiol)-lyase | hydrogen sulfide + O-acetyl-L-homoserine => acetate + H+ + L-homocysteine | cytoplasm | 2.5.1.47, 2.5.1.49 | YALI0D25168g | 15042590
y000935: porphobilinogen synthase | 2 5-aminolevulinate => H+ + 2 H2O + porphobilinogen | cytoplasm | 4.2.1.24 | YALI0F20790g | -
y000557: hydroxymethylbilane synthase | H2O + 4 porphobilinogen => 4 ammonium + preuroporphyrinogen | cytoplasm | 2.5.1.61 | YALI0F26609g | -
y001083: uroporphyrinogen-III synthase | preuroporphyrinogen => H2O + uroporphyrinogen III | cytoplasm | 4.2.1.75 | YALI0F09449g | -
y001081: uroporphyrinogen decarboxylase (uroporphyrinogen III) | 4 H+ + uroporphyrinogen III => 4 CO2 + coproporphyrinogen III | cytoplasm | 4.1.1.37 | YALI0C01716g | -
y000304: coproporphyrinogen oxidase (O2 required) | coproporphyrinogen III + 2 H+ + oxygen => 2 CO2 + 2 H2O + protoporphyrinogen | cytoplasm | 1.3.3.3 | YALI0E29975g | -
y000940: proline oxidase (NAD) | FAD + L-proline => 1-pyrroline-5-carboxylate + FADH2 | mitochondrion | 1.5.5.2 | YALI0B09625g | -
y000942: protoporphyrinogen oxidase | 3 oxygen + 2 protoporphyrinogen => 6 H2O + 2 protoporphyrin | mitochondrion | 1.3.3.4 | YALI0D23331g | -
y000436: ferrochelatase | iron + protoporphyrin => ferroheme b + 2 H+ | mitochondrion | 4.99.1.1 | YALI0F19470g | -
y000531: Heme O synthase | farnesyl diphosphate + ferroheme b + H2O => diphosphate + heme o | mitochondrion | 2.5.1.- | YALI0F23727g | 11788607
y000943: purine-nucleoside phosphorylase | nicotinamide ribose + phosphate => alpha-D-ribose 1-phosphate + H+ + nicotinamide | cytoplasm | 2.4.2.1, 2.4.2.28, 3.2.2.3 | YALI0F03597g and YALI0B13420g and YALI0F30129g | 17482543
y000949: guanosine phosphorylase | guanosine + phosphate <=> alpha-D-ribose 1-phosphate + guanine | cytoplasm | 2.4.2.1 | YALI0F30129g | 23670538
y000951: inosine phosphorylase | inosine + phosphate <=> alpha-D-ribose 1-phosphate + hypoxanthine | cytoplasm | 2.4.2.1 | YALI0F30129g | 23670538
y000950: guanosine phosphorylase | guanosine + phosphate <=> alpha-D-ribose 1-phosphate + guanine | mitochondrion | 2.4.2.1 | YALI0F30129g | 23670538
y000957: pyrroline-5-carboxylate reductase | 1-pyrroline-5-carboxylate + 2 H+ + NADPH => L-proline + NADP(+) | cytoplasm | 1.5.1.2 | YALI0B14399g | -
y000966: riboflavin kinase | ATP + riboflavin => ADP + FMN + H+ | mitochondrion | 2.7.1.26 | YALI0B01826g | -
y000985: S-adenosyl-L-methionine:3-hexaprenyl-4,5-dihydroxylate O-methyltransferase | 3-hexaprenyl-4,5-dihydroxybenzoic acid + S-adenosyl-L-methionine => 3-hexaprenyl-4-hydroxy-5-methoxybenzoic acid + H+ + S-adenosyl-L-homocysteine | mitochondrion | 1.14.13.-, 2.1.1.114, 2.1.1.201, 2.1.1.64, 2.7.-.- | YALI0F27247g and YALI0B15664g and YALI0A09042g and YALI0F27313g and YALI0C18205g and YALI0B15884g and YALI0E15224g | 15792955
y001010: squalene epoxidase (NAD) | H+ + NADH + oxygen + squalene => (S)-2,3-epoxysqualene + H2O + NAD | endoplasmic reticulum | 1.14.14.17 | YALI0E15730g | 10622712
y001011: squalene epoxidase (NADP) | H+ + NADPH + oxygen + squalene => (S)-2,3-epoxysqualene + H2O + NADP(+) | endoplasmic reticulum | 1.14.14.17 | YALI0E15730g | 10622712
y001030: tetrahydrofolate aminomethyltransferase | 5,10-methenyl-THF + H2O => 5-formyltetrahydrofolic acid + H+ | mitochondrion | 1.4.4.2, 1.8.1.4, 2.1.2.10 | YALI0E00242g and YALI0F02849g and YALI0D20768g and YALI0A09856g | -
y001047: trans-pentaprenyltranstransferase | isopentenyl diphosphate + pentaprenyl diphosphate => diphosphate + hexaprenyl diphosphate | mitochondrion | 2.5.1.- | YALI0C18755g | 2198286
y000555: hydroxybenzoate octaprenyltransferase | 4-hydroxybenzoate + hexaprenyl diphosphate => 3-hexaprenyl-4-hydroxybenzoic acid + diphosphate | mitochondrion | 2.5.1.39 | YALI0F05610g | -
y001070: UDPglucose 4-epimerase | UDP-D-glucose <=> UDP-D-galactose | cytoplasm | 5.1.3.2, 5.1.3.3 | YALI0E26829g | -
y002154: elongase I (3-oxotetradecanoyl-CoA) | lauroyl-CoA + malonyl-CoA + H+ => CO2 + CoA + 3-oxotetradecanoyl-CoA | endoplasmic reticulum membrane | 2.3.1.199 | YALI0B20196g | 22345606
y002161: B-ketoacyl-CoA reductase ((S)-3-hydroxytetradecanoyl-CoA) | H+ + 3-oxotetradecanoyl-CoA + NADPH => NADP(+) + (S)-3-hydroxytetradecanoyl-CoA | endoplasmic reticulum membrane | 1.1.1.330 | YALI0A06787g | 22345606
y002168: B-hydroxyacyl-CoA dehydratase (trans-tetradec-2-enoyl-CoA) | (S)-3-hydroxytetradecanoyl-CoA <=> H2O + trans-tetradec-2-enoyl-CoA | endoplasmic reticulum membrane | 4.2.1.134 | YALI0F11935g | 22345606
y002175: trans-2-enoyl-CoA reductase (n-C14:0CoA) | H+ + NADPH + trans-tetradec-2-enoyl-CoA => myristoyl-CoA + NADP(+) | endoplasmic reticulum membrane | 1.3.1.93 | YALI0A04983g | 22345606
y002155: elongase I (3-oxopalmitoyl-CoA) | malonyl-CoA + H+ + myristoyl-CoA => CO2 + CoA + 3-oxopalmitoyl-CoA | endoplasmic reticulum membrane | 2.3.1.199 | YALI0B20196g | 22345606
y002162: B-ketoacyl-CoA reductase ((S)-3-hydroxypalmitoyl-CoA) | H+ + 3-oxopalmitoyl-CoA + NADPH => NADP(+) + (S)-3-hydroxypalmitoyl-CoA | endoplasmic reticulum membrane | 1.1.1.330 | YALI0A06787g | 22345606
y002169: B-hydroxyacyl-CoA dehydratase (trans-hexadec-2-enoyl-CoA) | (S)-3-hydroxypalmitoyl-CoA <=> H2O + trans-hexadec-2-enoyl-CoA | endoplasmic reticulum membrane | 4.2.1.134 | YALI0F11935g | 22345606
y002176: trans-2-enoyl-CoA reductase (n-C16:0CoA) | H+ + NADPH + trans-hexadec-2-enoyl-CoA => palmitoyl-CoA + NADP(+) | endoplasmic reticulum membrane | 1.3.1.93 | YALI0A04983g | 22345606
y002156: elongase II (3-oxooctadecanoyl-CoA) | malonyl-CoA + H+ + palmitoyl-CoA => CO2 + CoA + 3-oxooctadecanoyl-CoA | endoplasmic reticulum membrane | 2.3.1.199 | YALI0B20196g | 22345606
y002163: B-ketoacyl-CoA reductase (3-hydroxyoctadecanoyl-CoA) | H+ + 3-oxooctadecanoyl-CoA + NADPH => NADP(+) + 3-hydroxyoctadecanoyl-CoA | endoplasmic reticulum membrane | 1.1.1.330 | YALI0A06787g | 22345606
y002170: B-hydroxyacyl-CoA dehydratase (trans-octadec-2-enoyl-CoA) | 3-hydroxyoctadecanoyl-CoA <=> H2O + trans-octadec-2-enoyl-CoA | endoplasmic reticulum membrane | 4.2.1.134 | YALI0F11935g | 22345606
y002177: trans-2-enoyl-CoA reductase (n-C18:0CoA) | H+ + NADPH + trans-octadec-2-enoyl-CoA => stearoyl-CoA + NADP(+) | endoplasmic reticulum membrane | 1.3.1.93 | YALI0A04983g | 22345606
y002157: elongase II or III (3-oxoicosanoyl-CoA) | malonyl-CoA + H+ + stearoyl-CoA => CO2 + CoA + 3-oxoicosanoyl-CoA | endoplasmic reticulum membrane | 2.3.1.199 | YALI0B20196g | 22345606
y002164: B-ketoacyl-CoA reductase (3-hydroxyicosanoyl-CoA) | H+ + 3-oxoicosanoyl-CoA + NADPH => NADP(+) + 3-hydroxyicosanoyl-CoA | endoplasmic reticulum membrane | 1.1.1.330 | YALI0A06787g | 22345606
y002171: B-hydroxyacyl-CoA dehydratase (trans-icos-2-enoyl-CoA) | 3-hydroxyicosanoyl-CoA <=> H2O + trans-icos-2-enoyl-CoA | endoplasmic reticulum membrane | 4.2.1.134 | YALI0F11935g | 22345606
y002178: trans-2-enoyl-CoA reductase (n-C20:0CoA) | H+ + NADPH + trans-icos-2-enoyl-CoA => icosanoyl-CoA + NADP(+) | endoplasmic reticulum membrane | 1.3.1.93 | YALI0A04983g | 22345606
y002158: elongase II or III (3-oxodocosanoyl-CoA) | malonyl-CoA + H+ + icosanoyl-CoA => CO2 + CoA + 3-oxodocosanoyl-CoA | endoplasmic reticulum membrane | 2.3.1.199 | YALI0B20196g | 22345606
y002165: B-ketoacyl-CoA reductase (3-hydroxydocosanoyl-CoA) | H+ + 3-oxodocosanoyl-CoA + NADPH => NADP(+) + 3-hydroxydocosanoyl-CoA | endoplasmic reticulum membrane | 1.1.1.330 | YALI0A06787g | 22345606
y002172: B-hydroxyacyl-CoA dehydratase (trans-docos-2-enoyl-CoA) | 3-hydroxydocosanoyl-CoA <=> H2O + trans-docos-2-enoyl-CoA | endoplasmic reticulum membrane | 4.2.1.134 | YALI0F11935g | 22345606
y002179: trans-2-enoyl-CoA reductase (n-C22:0CoA) | H+ + NADPH + trans-docos-2-enoyl-CoA => docosanoyl-CoA + NADP(+) | endoplasmic reticulum membrane | 1.3.1.93 | YALI0A04983g | 22345606
y002159: elongase II or III (3-oxotetracosanoyl-CoA) | malonyl-CoA + H+ + docosanoyl-CoA => CO2 + CoA + 3-oxotetracosanoyl-CoA | endoplasmic reticulum membrane | 2.3.1.199 | YALI0B20196g | 22345606
y002166: B-ketoacyl-CoA reductase (3-hydroxytetracosanoyl-CoA) | H+ + 3-oxotetracosanoyl-CoA + NADPH => NADP(+) + 3-hydroxytetracosanoyl-CoA | endoplasmic reticulum membrane | 1.1.1.330 | YALI0A06787g | 22345606
y002173: B-hydroxyacyl-CoA dehydratase (trans-tetracos-2-enoyl-CoA) | 3-hydroxytetracosanoyl-CoA <=> H2O + trans-tetracos-2-enoyl-CoA | endoplasmic reticulum membrane | 4.2.1.134 | YALI0F11935g | 22345606
y002180: trans-2-enoyl-CoA reductase (n-C24:0CoA) | H+ + NADPH + trans-tetracos-2-enoyl-CoA => tetracosanoyl-CoA + NADP(+) | endoplasmic reticulum membrane | 1.3.1.93 | YALI0A04983g | 22345606
y002160: elongase III (3-oxohexacosanoyl-CoA) | malonyl-CoA + H+ + tetracosanoyl-CoA => CO2 + CoA + 3-oxohexacosanoyl-CoA | endoplasmic reticulum membrane | 2.3.1.199 | YALI0B20196g | 22345606
y002167: B-ketoacyl-CoA reductase ((S)-3-hydroxyhexacosanoyl-CoA) | H+ + 3-oxohexacosanoyl-CoA + NADPH => NADP(+) + (S)-3-hydroxyhexacosanoyl-CoA | endoplasmic reticulum membrane | 1.1.1.330 | YALI0A06787g | 22345606
y002174: B-hydroxyacyl-CoA dehydratase (trans-hexacos-2-enoyl-CoA) | (S)-3-hydroxyhexacosanoyl-CoA <=> H2O + trans-hexacos-2-enoyl-CoA | endoplasmic reticulum membrane | 4.2.1.134 | YALI0F11935g | 22345606
y002181: trans-2-enoyl-CoA reductase (n-C26:0CoA) | H+ + NADPH + trans-hexacos-2-enoyl-CoA => NADP(+) + hexacosanoyl-CoA | endoplasmic reticulum membrane | 1.3.1.93 | YALI0A04983g | 22345606
y002234: peroxisomal acyl-CoA thioesterase (16:1) | H2O + palmitoleoyl-CoA => CoA + H+ + palmitoleate | peroxisome | 3.1.2.2 | YALI0F14729g | 16490786
y002235: peroxisomal acyl-CoA thioesterase (18:1) | H2O + oleoyl-CoA => CoA + H+ + oleate | peroxisome | 3.1.2.2 | YALI0F14729g | 16490786
y002242: acyl-CoA oxidase (palmitoleoyl-CoA) | oxygen + palmitoleoyl-CoA => hydrogen peroxide + trans-2,cis-9-hexadecadienoyl-CoA | peroxisome | 1.3.3.6 | YALI0E32835g or YALI0E06567g or YALI0D24750g or YALI0C23859g or YALI0E27654g or YALI0F10857g | 12697341
y002245: acyl-CoA oxidase (oleoyl-CoA) | oleoyl-CoA + oxygen => hydrogen peroxide + trans-2,cis-9-octadecadienoyl-CoA | peroxisome | 1.3.3.6 | YALI0E32835g or YALI0E06567g or YALI0D24750g or YALI0C23859g or YALI0E27654g or YALI0F10857g | 12697341
y002283: acetyl-CoA C-acyltransferase (acetyl-CoA) | CoA + acetoacetyl-CoA => 2 acetyl-CoA | peroxisome | 2.3.1.16 | YALI0E18568g | 12697341
y002284: acetyl-CoA C-acyltransferase (butanoyl-CoA) | CoA + 3-oxohexanoyl-CoA => acetyl-CoA + butanoyl-CoA | peroxisome | 2.3.1.16 | YALI0E18568g | 12697341
y002232: peroxisomal acyl-CoA thioesterase (4:0) | H2O + butanoyl-CoA => CoA + H+ + butyrate | peroxisome | 3.1.2.2 | YALI0F14729g | 16490786
y002236: acyl-CoA oxidase (butanoyl-CoA) | oxygen + butanoyl-CoA => hydrogen peroxide + trans-but-2-enoyl-CoA | peroxisome | 1.3.3.6 | YALI0D24750g or YALI0D27654g or YALI0C23859g | 12697341
y002285: acetyl-CoA C-acyltransferase (hexanoyl-CoA) | CoA + 3-oxooctanoyl-CoA => acetyl-CoA + hexanoyl-CoA | peroxisome | 2.3.1.16 | YALI0E18568g | 12697341
y002233: peroxisomal acyl-CoA thioesterase (6:0) | H2O + hexanoyl-CoA => CoA + H+ + hexanoate | peroxisome | 3.1.2.2 | YALI0F14729g | 16490786
y002237: acyl-CoA oxidase (hexanoyl-CoA) | oxygen + hexanoyl-CoA => hydrogen peroxide + trans-hex-2-enoyl-CoA | peroxisome | 1.3.3.6 | YALI0D24750g or YALI0D27654g or YALI0C23859g | 12697341
y002286: acetyl-CoA C-acyltransferase (stearoyl-CoA) | CoA + 3-oxoicosanoyl-CoA => acetyl-CoA + stearoyl-CoA | peroxisome | 2.3.1.16 | YALI0E18568g | 12697341
y000124: acyl-CoA oxidase (octadecanoyl-CoA) | oxygen + stearoyl-CoA => hydrogen peroxide + trans-octadec-2-enoyl-CoA | peroxisome | 1.3.3.6 | YALI0D24750g | -
y000849: peroxisomal acyl-CoA thioesterase | H2O + stearoyl-CoA => CoA + H+ + stearate | peroxisome | 3.1.2.2 | YALI0F14729g | 10092594
y002287: acetyl-CoA C-acyltransferase (icosanoyl-CoA) | CoA + 3-oxodocosanoyl-CoA => acetyl-CoA + icosanoyl-CoA | peroxisome | 2.3.1.16 | YALI0E18568g | 12697341
y002239: acyl-CoA oxidase (icosanoyl-CoA) | oxygen + icosanoyl-CoA => hydrogen peroxide + trans-icos-2-enoyl-CoA | peroxisome | 1.3.3.6 | YALI0E32835g or YALI0E06567g or YALI0D24750g or YALI0C23859g or YALI0E27654g or YALI0F10857g | 12697341
y002288: acetyl-CoA C-acyltransferase (docosanoyl-CoA) | CoA + 3-oxotetracosanoyl-CoA => acetyl-CoA + docosanoyl-CoA | peroxisome | 2.3.1.16 | YALI0E18568g | 12697341
y002240: acyl-CoA oxidase (docosanoyl-CoA) | oxygen + docosanoyl-CoA => hydrogen peroxide + trans-docos-2-enoyl-CoA | peroxisome | 1.3.3.6 | YALI0E32835g or YALI0E06567g or YALI0D24750g or YALI0C23859g or YALI0E27654g or YALI0F10857g | 12697341
y002289: acetyl-CoA C-acyltransferase (cis-tetradec-7-enoyl-CoA) | CoA + 3-oxo-cis-hexadec-9-enoyl-CoA => acetyl-CoA + cis-tetradec-7-enoyl-CoA | peroxisome | 2.3.1.16 | YALI0E18568g | 12697341
y002243: acyl-CoA oxidase (cis-tetradec-7-enoyl-CoA) | oxygen + cis-tetradec-7-enoyl-CoA => hydrogen peroxide + trans-2,cis-7-tetradecadienoyl-CoA | peroxisome | 1.3.3.6 | YALI0E32835g or YALI0E06567g or YALI0D24750g or YALI0C23859g or YALI0E27654g or YALI0F10857g | 12697341
y002290: acetyl-CoA C-acyltransferase (cis-dodec-5-enoyl-CoA) | CoA + 3-oxo-cis-tetradec-7-enoyl-CoA => acetyl-CoA + cis-dodec-5-enoyl-CoA | peroxisome | 2.3.1.16 | YALI0E18568g | 12697341
y002244: acyl-CoA oxidase (cis-dodec-5-enoyl-CoA) | oxygen + cis-dodec-5-enoyl-CoA => hydrogen peroxide + trans-2,cis-5-dodecadienoyl-CoA | peroxisome | 1.3.3.6 | YALI0E32835g or YALI0E06567g or YALI0D24750g or YALI0C23859g or YALI0E27654g or YALI0F10857g | 12697341
y002291: acetyl-CoA C-acyltransferase (cis-dec-3-enoyl-CoA) | CoA + 3-oxo-cis-dodec-5-enoyl-CoA => acetyl-CoA + cis-dec-3-enoyl-CoA | peroxisome | 2.3.1.16 | YALI0E18568g | 12697341
y002292: acetyl-CoA C-acyltransferase (cis-hexadec-7-enoyl-CoA) | CoA + 3-oxo-cis-octadec-9-enoyl-CoA => acetyl-CoA + cis-hexadec-7-enoyl-CoA | peroxisome | 2.3.1.16 | YALI0E18568g | 12697341
y002246: acyl-CoA oxidase (cis-hexadec-7-enoyl-CoA) | oxygen + cis-hexadec-7-enoyl-CoA => hydrogen peroxide + trans-2,cis-7-hexadecadienoyl-CoA | peroxisome | 1.3.3.6 | YALI0E32835g or YALI0E06567g or YALI0D24750g or YALI0C23859g or YALI0E27654g or YALI0F10857g | 12697341
y002293: acetyl-CoA C-acyltransferase (cis-tetradec-5-enoyl-CoA) | CoA + 3-oxo-cis-hexadec-7-enoyl-CoA => acetyl-CoA + cis-tetradec-5-enoyl-CoA | peroxisome | 2.3.1.16 | YALI0E18568g | 12697341
y002247: acyl-CoA oxidase (cis-tetradec-5-enoyl-CoA) | oxygen + cis-tetradec-5-enoyl-CoA => hydrogen peroxide + trans-2,cis-5-tetradecadienoyl-CoA | peroxisome | 1.3.3.6 | YALI0E32835g or YALI0E06567g or YALI0D24750g or YALI0C23859g or YALI0E27654g or YALI0F10857g | 12697341
y002294: acetyl-CoA C-acyltransferase (cis-dodec-3-enoyl-CoA) | CoA + 3-oxo-cis-tetradec-5-enoyl-CoA => acetyl-CoA + cis-dodec-3-enoyl-CoA | peroxisome | 2.3.1.16 | YALI0E18568g | 12697341
y004042: raffinose invertase | raffinose => D-fructose + melibiose | extracellular | 5.3.1.16 | YALI0F05192g | 4967422
y102512: DAG kinase | CTP + diglyceride => H+ + CDP + phosphatidate | endoplasmic reticulum membrane | 2.7.1.174 | YALI0F19052g | 22345606
y103224: DGPP phosphatase | H2O + 1,2-diacylglycerol 3-diphosphate => phosphate + H+ + phosphatidate | vacuolar membrane | 3.1.3.4, 3.1.3.81 | YALI0B14531g | 22345606
y103244: lysoPA phosphatase, vacuolar membrane | H2O + 1-acyl-sn-glycerol 3-phosphate => phosphate + 1-monoglyceride | vacuolar membrane | 3.1.3.4, 3.1.3.81 | YALI0B14531g | 22345606
y103316: PC phospholipase A2, lipid particle | H2O + phosphatidylcholine => H+ + fatty acid + 1-acylglycerophosphocholine | lipid particle | 3.1.1.3 | YALI0F10010g | 22345606
y103324: PE phospholipase A2, lipid particle | H2O + phosphatidylethanolamine => H+ + fatty acid + 1-acylglycerophosphoethanolamine | lipid particle | 3.1.1.3 | YALI0F10010g | 22345606
y000211: asparagine synthase (glutamine-hydrolysing) | ATP + H2O + L-aspartate + L-glutamine => AMP + diphosphate + H+ + L-asparagine + L-glutamate | cytoplasm | 6.3.5.4 | YALI0A13387g | 9881155
y000679: L-asparaginase | H2O + L-asparagine <=> ammonium + L-aspartate | cytoplasm | 3.5.1.1 | - | 8026756
y000215: aspartate kinase | ATP + L-aspartate => 4-phospho-L-aspartate + ADP | cytoplasm | 2.7.2.4 | YALI0D11704g | 9315655
y000219: aspartate-semialdehyde dehydrogenase | 4-phospho-L-aspartate + H+ + NADPH => L-aspartate 4-semialdehyde + NADP(+) + phosphate | cytoplasm | 1.2.1.11 | YALI0D13596g | 2570346
y000546: homoserine dehydrogenase (NADH) | H+ + L-aspartate 4-semialdehyde + NADH => L-homoserine + NAD | cytoplasm | 1.1.1.3 | YALI0D01089g | 8500624, 11341914
y000548: homoserine kinase | ATP + L-homoserine => ADP + H+ + O-phospho-L-homoserine | cytoplasm | 2.7.1.39 | YALI0F13453g | 8973190
y001041: threonine synthase | H2O + O-phospho-L-homoserine => L-threonine + phosphate | cytoplasm | 4.2.3.1 | YALI0F23221g | 8082795
y000692: L-threonine deaminase | L-threonine => 2-oxobutanoate + ammonium | cytoplasm | 4.3.1.17, 4.3.1.19 | YALI0E10307g | 1628804
y001040: threonine aldolase | L-threonine => acetaldehyde + L-glycine | cytoplasm | 4.1.2.48 | YALI0A21417g | 9151955
y000547: homoserine dehydrogenase (NADP) | H+ + L-aspartate 4-semialdehyde + NADPH => L-homoserine + NADP(+) | cytoplasm | 1.1.1.3 | YALI0D01089g | 8500624
y000490: glycerol-3-phosphate dehydrogenase (fad) | FAD + glycerol 3-phosphate => dihydroxyacetone phosphate + FADH2 | mitochondrion | 1.1.5.3 | YALI0B13970g | -
y000492: glycerol-3-phosphate dehydrogenase (NAD) | dihydroxyacetone phosphate + H+ + NADH => glycerol 3-phosphate + NAD | mitochondrion | 1.1.1.8 | YALI0B02948g | -